SRR9275368.asm1 (Gibbons-Lab/2021_microbiome_course_data): Sterol Biosynthesis
Organism: an organism or community that the file does not name
4 reactions and 1 gene.
The model file names no subsystems; reactions are grouped by the subsystem or pathway that their identifiers have in BiGG, VMH, KEGG or MetaCyc, so a group may be only a fragment of its pathway.

1. Hydroxymethylglutaryl CoA reductase (HMGCOAR), EC 1.1.1.34
   CoA + R Mevalonate + 2 NADP+ <-> 2 H+ + Hydroxymethylglutaryl CoA + 2 NADPH  (cytosol)

2. Mevalonate kinase  atp (MEVK1), EC 2.7.1.36
   ATP + R Mevalonate -> R 5 Phosphomevalonate + ADP + H+  (cytosol)
   Genes: k141_42_17

3. Phosphomevalonate kinase (PMEVK), EC 2.7.4.2
   R 5 Phosphomevalonate + ATP -> R 5 Diphosphomevalonate + ADP  (cytosol)

4. Diphosphomevalonate decarboxylase (DPMVD), EC 4.1.1.33
   R 5 Diphosphomevalonate + ATP -> ADP + CO2 + Isopentenyl diphosphate + Phosphate  (cytosol)